iMM904 (cselig/COBRApy_tools): Quinone Biosynthesis
Organism: Saccharomyces cerevisiae S288C
17 reactions and 9 genes.

1. 3 4 hydroxyphenyl lactate formation, EC 1.1.1.222, 1.1.1.237
   3 4 Hydroxyphenyl pyruvate + H + Nicotinamide adenine dinucleotide reduced -> 3 4 Hydroxyphenyl lactate + Nicotinamide adenine dinucleotide  (mitochondria)

2. 4 hydroxycinnamate formation, EC 4.2.1.-
   3 4 Hydroxyphenyl lactate -> trans 4 Hydroxycinnamate + H2O  (mitochondria)

3. p coumaroyl CoA formation, EC 6.2.1.12
   trans 4 Hydroxycinnamate + ATP + Coenzyme A -> AMP + p coumaroyl CoA + Diphosphate  (mitochondria)

4. 4 hydroxybenzoyl CoA formation
   Coenzyme A + p coumaroyl CoA + H2O + Nicotinamide adenine dinucleotide -> 4 hydroxybenoyl CoA + Acetyl CoA + H + Nicotinamide adenine dinucleotide reduced  (mitochondria)

5. 4 hydroxybenzoate formation, EC 3.1.2.23
   4 hydroxybenoyl CoA + H2O -> 4 Hydroxybenzoate + Coenzyme A + H  (mitochondria)

6. Hydroxybenzoate octaprenyltransferase mitochondrial, EC 2.5.1.39
   4 Hydroxybenzoate + all trans Hexaprenyl diphosphate -> 3 Hexaprenyl 4 hydroxybenzoate + Diphosphate  (mitochondria)
   Genes: COQ2 [YNR041C]

7. S adenosyl L methionine3 hexaprenyl 4 5 dihydroxylate O methyltransferase mitochondrial, EC 2.1.1.114
   3 Hexaprenyl 4 5 dihydroxybenzoate + S Adenosyl L methionine -> 3 Hexaprenyl 4 hydroxy 5 methoxybenzoate + S Adenosyl L homocysteine + H  (mitochondria)
   Genes: COQ3 [YOL096C] and COQ4 [YDR204W] and COQ5 [YML110C] and COQ6 [YGR255C] and CAT5 [YOR125C] and COQ8 [YGL119W] and COQ9 [YLR201C]

8. 3 Hexaprenyl 4 hydroxy 5 methoxybenzoate decarboxylase mitochondrial, EC 4.1.1
   3 Hexaprenyl 4 hydroxy 5 methoxybenzoate -> 2 Hexaprenyl 6 methoxyphenol + CO2  (mitochondria)

9. 2 Hexaprenyl 6 methoxyphenol monooxygenase mitochondrial
   2 Hexaprenyl 6 methoxyphenol + O2 -> 2 Hexaprenyl 6 methoxy 1 4 benzoquinone + H2O  (mitochondria)
   Genes: COQ3 [YOL096C] and COQ4 [YDR204W] and COQ5 [YML110C] and COQ6 [YGR255C] and CAT5 [YOR125C] and COQ8 [YGL119W] and COQ9 [YLR201C]

10. 2 hexaprenyl 6 methoxy 1 4 benzoquinone methyltransferase mitochondrial
   2 Hexaprenyl 6 methoxy 1 4 benzoquinone + S Adenosyl L methionine -> 2 hexaprenyl 3 methyl 6 methoxy 1 4 benzoquinone + S Adenosyl L homocysteine + H  (mitochondria)
   Genes: COQ3 [YOL096C] and COQ4 [YDR204W] and COQ5 [YML110C] and COQ6 [YGR255C] and CAT5 [YOR125C] and COQ8 [YGL119W] and COQ9 [YLR201C]

11. 2 hexaprenyl 3 methyl 6 methoxy 1 4 benzoquinone monooxygenase mitochondrial
   2 hexaprenyl 3 methyl 6 methoxy 1 4 benzoquinone + 0.5 O2 -> 2 hexaprenyl 3 methyl 5 hydroxy 6 methoxy 1 4 benzoquinone  (mitochondria)
   Genes: COQ3 [YOL096C] and COQ4 [YDR204W] and COQ5 [YML110C] and COQ6 [YGR255C] and CAT5 [YOR125C] and COQ8 [YGL119W] and COQ9 [YLR201C]

12. 2 hexaprenyl 3 methyl 5 hydroxy 6 methoxy 1 4 benzoquinone methyltransferase mitochondrial
   2 hexaprenyl 3 methyl 5 hydroxy 6 methoxy 1 4 benzoquinone + S Adenosyl L methionine -> S Adenosyl L homocysteine + H + Ubiquinone 6  (mitochondria)
   Genes: COQ3 [YOL096C] and COQ4 [YDR204W] and COQ5 [YML110C] and COQ6 [YGR255C] and CAT5 [YOR125C] and COQ8 [YGL119W] and COQ9 [YLR201C]

13. 3 Hexaprenyl 4 5 dihydroxybenzoate hydroxylase mitochondrial
   3 Hexaprenyl 4 hydroxybenzoate + 0.5 O2 -> 3 Hexaprenyl 4 5 dihydroxybenzoate  (cytosol)

14. Chorismate pyruvate lyase, EC 4.1.3.40
   chorismate -> 4 Hydroxybenzoate + Pyruvate  (cytosol)

15. geranylgeranyltranstransferase, EC 2.5.1.81
   Geranylgeranyl diphosphate + Isopentenyl diphosphate -> all trans Pentaprenyl diphosphate + Diphosphate  (cytosol)

16. trans pentaprenyltranstransferase mitochondrial, EC 2.5.1.33
   Isopentenyl diphosphate + all trans Pentaprenyl diphosphate -> all trans Hexaprenyl diphosphate + Diphosphate  (mitochondria)
   Genes: COQ1 [YBR003W]

17. Quinolinate Synthase Eukaryotic
   2 Amino 3 carboxymuconate semialdehyde -> H + H2O + Quinolinate  (cytosol)